One subsystem of iPfal19, curated P. falciparum 3D7 (maureencarey/paradigm), a genome-scale metabolic model of Plasmodium falciparum 3D7: 10 reactions and 12 genes.
The model file names no subsystems; reactions are grouped by the subsystem or pathway that their identifiers have in BiGG, VMH, KEGG or MetaCyc, so a group may be only a fragment of its pathway.

1. fumarate hydratase, EC 4.2.1.2
   Fumarate + H2O <=> L-Malate  (mitochondria)
   Genes: FH

2. Malate dehydrogenase  mitochondrial, EC 1.1.1.299, 1.1.1.37
   L-Malate + NAD+ <=> H+ + NADH + Oxaloacetate  (mitochondria)
   Genes: MDH

3. citrate (Si)-synthase, EC 2.3.3.1, 2.3.3.3, 2.3.3.16
   Acetyl-CoA + H2O + Oxaloacetate => Citrate + CoA + H+  (mitochondria)
   Genes: PF3D7_1022500

4. Succinate-CoA ligase (ADP-forming), EC 6.2.1.5
   ATP + CoA + Succinate <=> ADP + Phosphate + Succinyl-CoA  (mitochondria)
   Genes: SCS-beta

5. succinate-CoA ligase (GDP-forming), EC 6.2.1.4
   CoA + GTP + Succinate <=> GDP + Phosphate + Succinyl-CoA  (mitochondria)
   Genes: SCS-alpha

6. aconitate hydratase, EC 4.2.1.3
   Citrate <=> Cis-Aconitate + H2O  (cytosol)
   Genes: IRP

7. aconitate hydratase, EC 4.2.1.3
   Cis-Aconitate + H2O <=> Isocitrate  (cytosol)
   Genes: IRP

8. isocitrate dehydrogenase (NADP+), EC 1.1.1.42
   Isocitrate + NADP+ <=> 2-Oxoglutarate + CO2 + NADPH  (mitochondria)
   Genes: IDH

9. AKGDH mt, EC 1.2.4.2, 2.3.1.61, 1.8.1.4, 1.2.1.52
   2-Oxoglutarate + CoA + NAD+ => CO2 + NADH + Succinyl-CoA  (mitochondria)
   Genes: (KDH or BCKDHA) and PF3D7_1320800 and (aLipDH or LPD1)

10. MDHc, EC 1.1.1.299, 1.1.1.37
   L-Malate + NAD+ <=> H+ + NADH + Oxaloacetate  (cytosol)
   Genes: MDH

Genes: FH, SCS-beta, IRP, KDH, BCKDHA, PF3D7_1320800, aLipDH, LPD1, PF3D7_1022500, SCS-alpha, IDH, MDH

Subsystem: Citric Acid Cycle